EMBL GEMs Actinomyces graevenitzii C83: Redox Metabolism
Organism: Actinomyces graevenitzii C83
4 reactions and 6 genes.
The model file names no subsystems; reactions are grouped by the subsystem or pathway that their identifiers have in BiGG, VMH, KEGG or MetaCyc, so a group may be only a fragment of its pathway.

1. Aldehyde dehydrogenase  formaldehyde  NAD, EC 1.2.1.46
   Formaldehyde + H2O + Nicotinamide adenine dinucleotide → Formate + 2 H+ + Nicotinamide adenine dinucleotide - reduced  (cytosol)
   Genes: WP_005986932.1 or WP_005987390.1

2. CYTBD2
   2 H+ [cytosol] + Menaquinol 8 [cytosol] + 0.5 O2 [cytosol] → H2O [cytosol] + Menaquinone 8 [cytosol] + 2 H+ [extracellular space]
   Genes: WP_005985608.1 and WP_005985610.1 and WP_005985612.1 and WP_005985614.1

3. MYCTR
   Nicotinamide adenine dinucleotide phosphate + 2 Mycothiol (reduced) ⇌ H+ + Nicotinamide adenine dinucleotide phosphate - reduced + Mycothiol (oxidized - dimer)  (cytosol)

4. MYCTR2
   Oxidized glutathione + 2 Mycothiol (reduced) ⇌ 2 Reduced glutathione + Mycothiol (oxidized - dimer)  (cytosol)

Genes: WP_005986932.1, WP_005987390.1, WP_005985608.1, WP_005985610.1, WP_005985612.1, WP_005985614.1